Pathway: Oxidative phosphorylation - Pseudomonas aeruginosa PAO1-VE2
KEGG pathway paei00190
Organism: Pseudomonas aeruginosa PAO1-VE2 (Prokaryotes > Bacteria > other Gammaproteobacteria > Pseudomonas)
Projected from a reference pathway through KEGG orthologs, so not all of it need apply to this organism.
Class: Metabolism > Energy metabolism

Reactions
  Succinate + Quinone => Fumarate + Hydroquinone. Quinone + Succinate <=> Hydroquinone + Fumarate (R02164, EC 1.3.5.1). Catalysed by succinate dehydrogenase flavoprotein subunit: sdhA (N296_1628); succinate dehydrogenase iron-sulfur subunit: N296_1629; succinate dehydrogenase cytochrome b subunit: sdhC (N296_1626); succinate dehydrogenase membrane anchor subunit: sdhD (N296_1627).
  Ubiquinone + NADH + H+ => Ubiquinol + NAD+. Ubiquinone + NADH + H+ + 4 H+ <=> Ubiquinol + NAD+ + 4 H+ (R11945, EC 7.1.1.2). Catalysed by NADH-quinone oxidoreductase subunit A: N296_1943, N296_2717; NADH-quinone oxidoreductase subunit B: nuoB (N296_2718); NADH-quinone oxidoreductase subunit E: nuoE (N296_2720); NADH-quinone oxidoreductase subunit F: nuoF (N296_2721); NADH-quinone oxidoreductase subunit G: nuoG (N296_2722); NADH-quinone oxidoreductase subunit H: nuoH (N296_2723); NADH-quinone oxidoreductase subunit I: N296_2724; NADH-quinone oxidoreductase subunit J: nuoJ (N296_2725); NADH-quinone oxidoreductase subunit K: nuoK (N296_2726); NADH-quinone oxidoreductase subunit L: N296_2727; NADH-quinone oxidoreductase subunit M: N296_2728; NADH-quinone oxidoreductase subunit N: N296_2729; NADH-quinone oxidoreductase subunit C/D: nuoD (N296_2719).

Other genes on the map
  N296_2773: FAD dependent oxidoreductase family protein [K03885; EC 1.6.5.9]
  N296_4684: pyridine nucleotide-disulfide oxidoreductase family protein [K03885; EC 1.6.5.9]
  petA (N296_4576): ubiquinol-cytochrome c reductase, iron-sulfur subunit [K00411; EC 7.1.1.8]
  N296_4575: hypothetical protein [K00412]
  N296_4574: cytochrome C1 family protein [K00413]
  cyoE (N296_119): protoheme IX farnesyltransferase [K02257; EC 2.5.1.141]
  cyoE (N296_1361): protoheme IX farnesyltransferase [K02257; EC 2.5.1.141]
  cyoD (N296_1360): cytochrome o ubiquinol oxidase subunit IV [K02300]
  N296_114: cytochrome c oxidase subunit III family protein [K02276; EC 7.1.1.9]
  ctaD (N296_112): cytochrome c oxidase, subunit I [K02274; EC 7.1.1.9]
  coxB (N296_111): cytochrome c oxidase, subunit II [K02275; EC 7.1.1.9]
  N296_113: cytochrome c oxidase assembly CtaG/Cox11 family protein [K02258]
  N296_118: cytochrome oxidase assembly family protein [K02259; EC 1.17.99.9]
  ccoN (N296_1597): cytochrome c oxidase, cbb3-type, subunit I [K00404; EC 7.1.1.9]
  ccoN (N296_1601): cytochrome c oxidase, cbb3-type, subunit I [K00404; EC 7.1.1.9]
  ccoN (N296_1913): cytochrome c oxidase, cbb3-type, subunit I [K00404; EC 7.1.1.9]
  ccoN (N296_4265): cytochrome c oxidase, cbb3-type, subunit I [K00404; EC 7.1.1.9]
  ccoO (N296_1596): cytochrome c oxidase, cbb3-type, subunit II [K00405]
  ccoO (N296_1600): cytochrome c oxidase, cbb3-type, subunit II [K00405]
  N296_1595: cbb3-type cytochrome oxidase component FixQ family protein [K00407]
  N296_1599: cbb3-type cytochrome oxidase component FixQ family protein [K00407]
  ccoP (N296_1594): cytochrome c oxidase, cbb3-type, subunit III [K00406]
  ccoP (N296_1598): cytochrome c oxidase, cbb3-type, subunit III [K00406]
  cyoC (N296_1359): cytochrome o ubiquinol oxidase, subunit III [K02299]
  cyoB (N296_1358): cytochrome o ubiquinol oxidase, subunit I [K02298; EC 7.1.1.3]
  cyoA (N296_1357): ubiquinol oxidase, subunit II [K02297; EC 7.1.1.3]
  N296_4059: bacterial Cytochrome Ubiquinol Oxidase family protein [K00425; EC 7.1.1.7]
  cydB (N296_4058): cytochrome d ubiquinol oxidase, subunit II [K00426; EC 7.1.1.7]
  nirM (N296_530): cytochrome c-551 [K08738]
  atpA (N296_5743): ATP synthase F1, alpha subunit [K02111; EC 7.1.2.2, 7.2.2.1]
  atpD (N296_5741): ATP synthase F1, beta subunit [K02112; EC 7.1.2.2, 7.2.2.1]
  atpG (N296_5742): ATP synthase F1, gamma subunit [K02115]
  atpH (N296_5744): ATP synthase F1, delta subunit [K02113]
  atpC (N296_5740): ATP synthase F1, epsilon subunit [K02114]
  atpB (N296_5747): ATP synthase F0, A subunit [K02108]
  atpF (N296_5745): ATP synthase F0, B subunit [K02109]
  atpE (N296_5746): ATP synthase F0, C subunit [K02110]
  ppa (N296_4160): inorganic pyrophosphatase [K01507; EC 3.6.1.1]
  ppk1 (N296_5420): polyphosphate kinase 1 [K00937; EC 2.7.4.1]
  ppk2 (N296_147): polyphosphate kinase 2 [K22468; EC 2.7.4.34]
  ppk2 (N296_2500): polyphosphate kinase 2 [K22468; EC 2.7.4.34]

Modules complete in this genome
  Cytochrome c oxidase, cbb3-type (M00156)
  NADH:quinone oxidoreductase, prokaryotes (M00144)
  Succinate dehydrogenase, prokaryotes (M00149)
  Cytochrome bc1 complex respiratory unit (M00151)
  Cytochrome c oxidase, prokaryotes (M00155)
  Cytochrome o ubiquinol oxidase (M00417)
  F-type ATPase, prokaryotes and chloroplasts (M00157)
